Pentose phosphate pathway in Streptococcus iniae 9117
Subsystem of 386894.6 (emmamglass/ProbioticsAndWomensHealth), a genome-scale metabolic model of Streptococcus iniae 9117. It holds 16 reactions and 28 genes.
The model file names no subsystems; reactions are grouped by the subsystem or pathway that their identifiers have in BiGG, VMH, KEGG or MetaCyc, so a group may be only a fragment of its pathway.
The model names genes by KEGG entries, such as salx:SALLE_v1c03860. These are probably homologs, not this organism's own genes.

1. Phosphoglucomutase, EC 5.4.2.2, 5.4.2.7
   Ribose 1-phosphate <=> alpha-D-Ribose 5-phosphate  (cytosol)
   Genes: salx:SALLE_v1c03860 or sik:K710_0996 or sik:K710_0826

2. Transketolase, EC 2.2.1.1
   D-Xylulose5-phosphate + alpha-D-Ribose 5-phosphate <=> Glyceraldehyde3-phosphate + Sedoheptulose7-phosphate  (cytosol)
   Genes: apv:Apar_0129 or sik:K710_2129 or sik:K710_2128 or sik:K710_1690

3. D-Fructose 6-phosphate:D-glyceraldehyde-3-phosphate glycolaldehyde transferase, EC 2.2.1.1
   D-Xylulose5-phosphate + D-Erythrose4-phosphate <=> Glyceraldehyde3-phosphate + 6-O-phosphonato-beta-D-fructofuranose  (cytosol)
   Genes: apv:Apar_0129 or sik:K710_2129 or sik:K710_2128 or sik:K710_1690

4. Transaldolase, EC 2.2.1.2
   Glyceraldehyde3-phosphate + Sedoheptulose7-phosphate <=> D-fructose-6-phosphate + D-Erythrose4-phosphate  (cytosol)
   Genes: sik:K710_1691 or sik:K710_0193

5. 2-Deoxy-D-Ribose-5-Phosphate Acetaldehyde-Lyase (D-Glyceraldehyde-3-Phosphate-Forming), EC 4.1.2.4
   deoxyribose-5-phosphate <=> Acetaldehyde + Glyceraldehyde3-phosphate  (cytosol)
   Genes: sik:K710_0989

6. 2-Dehydro-3-Deoxy-D-Gluconate-6-Phosphate D-Glyceraldehyde-3-Phosphate-Lyase, EC 4.1.2.-, 4.1.2.14
   2-Keto-3-deoxy-6-phosphogluconate <=> Pyruvate + Glyceraldehyde3-phosphate  (cytosol)
   Genes: sik:K710_0670 or sik:K710_0206

7. ATP:(R)-glycerate 2-phosphotransferase, EC 2.7.1.-, 2.7.1.165, 2.7.1.31
   Glycerate + ATP <=> ADP + H+ + 2-Phospho-D-glycerate  (cytosol)
   Genes: sik:K710_2040 or caer:CSV91_07250

8. ATP:2-dehydro-3-deoxy-D-gluconate 6-phosphotransferase, EC 2.7.1.45
   2-keto-3-deoxygluconate + ATP <=> 2-Dehydro-3-deoxy-D-galactonate 6-phosphate + ADP + H+  (cytosol)
   Genes: sik:K710_0207 or sik:K710_0668

9. Ribokinase, EC 2.7.1.15
   D-Ribose + ATP <=> ADP + H+ + ribose-5-phosphate  (cytosol)
   Genes: thq:T2812B_09120 or efa:EF1922 or mbj:KQ51_01759 or sik:K710_0547

10. 5-phosphoribose pyrophosphorylase, EC 2.7.6.1
   ATP + ribose-5-phosphate <=> AMP + H+ + PRPP  (cytosol)
   Genes: sik:K710_1100 or sik:K710_0049

11. 5-phosphoribose isomerase, EC 5.3.1.6
   ribose-5-phosphate <=> D-Ribulose5-phosphate  (cytosol)
   Genes: sde:Sde_0612 or sik:K710_0825

12. Phosphogluconate Dehydrogenase (Decarboxylating), EC 1.1.1.351, 1.1.1.44
   6-Phospho-D-gluconate + NADP <=> D-Ribulose5-phosphate + NADPH + CO2  (cytosol)
   Genes: snu:SPNA45_01674

13. Erythrose-4-Phosphate Epimerase, EC 5.1.3.1
   D-Ribulose5-phosphate <=> D-Xylulose5-phosphate  (cytosol)
   Genes: sik:K710_1919

14. 6-Phosphogluconolactonase, EC 3.1.1.31
   6-phospho-D-glucono-1-5-lactone + H2O <=> H+ + 6-Phospho-D-gluconate  (cytosol)
   Genes: scc:Spico_0154 or sik:K710_0771

15. 2-Deoxy-D-ribose 1-phosphate 1,5-phosphomutase, EC 5.4.2.7
   deoxyribose-1-phosphate <=> deoxyribose-5-phosphate  (cytosol)
   Genes: sik:K710_0826

16. Deoxyribokinase, EC 2.7.1.15
   ADP + H+ + deoxyribose-5-phosphate <=> Thyminose + ATP  (cytosol)
   Genes: thq:T2812B_09120 or efa:EF1922 or mbj:KQ51_01759 or sik:K710_0547

Genes: apv:Apar_0129, sik:K710_2129, sik:K710_2128, sik:K710_1690, salx:SALLE_v1c03860, sik:K710_0996, sik:K710_0826, snu:SPNA45_01674, sik:K710_1691, sik:K710_0193, sik:K710_2040, caer:CSV91_07250, sik:K710_0207, sik:K710_0668, sik:K710_0989, sik:K710_1919, thq:T2812B_09120, efa:EF1922, mbj:KQ51_01759, sik:K710_0547, sik:K710_0670, sik:K710_0206, scc:Spico_0154, sik:K710_0771, sik:K710_1100, sik:K710_0049, sde:Sde_0612, sik:K710_0825